MetaCyc:glyoxylate cycle in an organism or community that the file does not name
Subsystem of Model Exported from COBRA Toolbox (emilpaulitz/PCM), a genome-scale metabolic model of an organism or community that the file does not name. It holds 3 reactions and 4 genes.

reaction | equation | compartment | EC | gene rule | PMID
R00342: (S)-malate:NAD+ oxidoreductase | NAD+ + Malate <=> NADH + Oxaloacetate + H+, proton | chloroplast | 1.1.1.37 | LOC112294408 or lcl_NC_037269.1_prot_XP_024400532.1_458 | -
R00351: acetyl-CoA:oxaloacetate C-acetyltransferase (thioester-hydrolysing) | H2O, water + [FA0705] CoA 2:0 [Acetyl coenzyme A] + Oxaloacetate => CoA + H+, proton + Citrate | chloroplast | 2.3.3.1, 2.3.3.3, 2.3.3.5, 2.3.3.16 | - | -
R01325: citrate hydro-lyase (cis-aconitate-forming) | Citrate <=> H2O, water + cis-Aconitate | chloroplast | 4.2.1.3 | LOC112292378 or LOC112292402 | -